Pathway: Biosynthesis of cofactors - Perca fluviatilis (European perch)
KEGG pathway pflt01240
Organism: Perca fluviatilis (European perch) (Eukaryotes > Animals > Fishes > other Teleostei)
Derived from the reference map by orthology, which does not show that the pathway is active here.
Only part of this genome's gene assignments is listed here.
Class: Pathway map

## Heme biosynthesis, animals and fungi, glycine => heme (module M00868, complete in this genome)
1. Glycine => 5-Aminolevulinate. Succinyl-CoA + Glycine <=> 5-Aminolevulinate + CoA + CO2 (R00830, EC 2.3.1.37). Catalysed by 5-aminolevulinate synthase: alas1 (120557364), alas2 (120558675).
2. 5-Aminolevulinate => Porphobilinogen. 2 5-Aminolevulinate <=> Porphobilinogen + 2 H2O (R00036, EC 4.2.1.24). Catalysed by porphobilinogen synthase: alad (120545601).
3. Porphobilinogen => Hydroxymethylbilane. 4 Porphobilinogen + H2O <=> Hydroxymethylbilane + 4 Ammonia (R00084, EC 2.5.1.61). Catalysed by hydroxymethylbilane synthase: 120549246.
4. Hydroxymethylbilane => Uroporphyrinogen III. Hydroxymethylbilane <=> Uroporphyrinogen III + H2O (R03165, EC 4.2.1.75). Catalysed by uroporphyrinogen-III synthase: uros (120550606).
5. Uroporphyrinogen III => Coproporphyrinogen III. Uroporphyrinogen III <=> Coproporphyrinogen III + 4 CO2 (R03197, EC 4.1.1.37). Catalysed by uroporphyrinogen decarboxylase: urod (120567945).
6. Coproporphyrinogen III => Protoporphyrinogen IX. Coproporphyrinogen III + Oxygen <=> Protoporphyrinogen IX + 2 CO2 + 2 H2O (R03220, EC 1.3.3.3). Catalysed by coproporphyrinogen III oxidase: cpox (120566067).
7. Protoporphyrinogen IX => Protoporphyrin. Reaction R03222.
8. Protoporphyrin => Heme. Reaction R00310.

## Adenine ribonucleotide biosynthesis, IMP => ADP,ATP (module M00049, complete in this genome)
1. IMP => N6-(1,2-Dicarboxyethyl)-AMP. GTP + IMP + L-Aspartate <=> GDP + Orthophosphate + N6-(1,2-Dicarboxyethyl)-AMP (R01135, EC 6.3.4.4). Catalysed by adenylosuccinate synthase: adss2l (120544054), adss2 (120548464), adss1 (120549430).
2. N6-(1,2-Dicarboxyethyl)-AMP => AMP. N6-(1,2-Dicarboxyethyl)-AMP <=> Fumarate + AMP (R01083, EC 4.3.2.2). Catalysed by adenylosuccinate lyase: adsl (120575497).
3. AMP => ADP. ATP + AMP <=> 2 ADP (R00127, EC 2.7.4.3). Catalysed by adenylate kinase: ak6 (120561180).
4. ADP => ATP. Reaction R00331.

## Glutathione biosynthesis, glutamate => glutathione (module M00118, complete in this genome)
1. L-Glutamate => gamma-L-Glutamyl-L-cysteine. ATP + L-Glutamate + L-Cysteine <=> ADP + Orthophosphate + gamma-L-Glutamyl-L-cysteine (R00894, EC 6.3.2.2). Catalysed by glutamate---cysteine ligase catalytic subunit: gclc (120547786); glutamate---cysteine ligase regulatory subunit: gclm (120565085).
2. gamma-L-Glutamyl-L-cysteine => Glutathione. ATP + gamma-L-Glutamyl-L-cysteine + Glycine <=> ADP + Orthophosphate + Glutathione (R00497, EC 6.3.2.3). Catalysed by glutathione synthase: gss (120559890).

## Pyrimidine ribonucleotide biosynthesis, UMP => UDP/UTP,CDP/CTP (module M00052, partly present)
1. UMP <=> UDP. ATP + UMP <=> ADP + UDP (R00158, EC 2.7.4.14). Catalysed by UMP-CMP kinase: cmpk1 (120568079).
2. UDP <=> UTP. Reaction R00156.
3. UTP => CTP. ATP + UTP + Ammonia <=> ADP + Orthophosphate + CTP (R00571, EC 6.3.4.2). Catalysed by CTP synthase: 120561962, ctps1a (120571668). Alternatively: ATP + UTP + L-Glutamine + H2O <=> ADP + Orthophosphate + CTP + L-Glutamate (R00573, EC 6.3.4.2). Catalysed by CTP synthase: 120561962, ctps1a.
4. CTP <=> CDP. Reaction R00570.

## Further reactions
  L-Glutamate => L-Glutamyl-tRNA(Glu). tRNA(Glu) + L-Glutamate + ATP <=> L-Glutamyl-tRNA(Glu) + Diphosphate + AMP (R05578, EC 6.1.1.17). Catalysed by glutamyl-tRNA synthetase: ears2 (120558544); bifunctional glutamyl/prolyl-tRNA synthetase: eprs1 (120555209).
  Malonyl-[acp] methyl ester => 3-Ketoglutaryl-[acp] methyl ester. Malonyl-[acp] methyl ester + Malonyl-[acyl-carrier protein] <=> 3-Ketoglutaryl-[acp] methyl ester + CO2 + Acyl-carrier protein (R10115, EC 2.3.1.179). Catalysed by 3-oxoacyl-[acyl-carrier-protein] synthase II: oxsm (120571298).
  Glutaryl-[acp] methyl ester => 3-Ketopimeloyl-[acp] methyl ester. Glutaryl-[acp] methyl ester + Malonyl-[acyl-carrier protein] <=> 3-Ketopimeloyl-[acp] methyl ester + CO2 + Acyl-carrier protein (R10119, EC 2.3.1.179). Catalysed by 3-oxoacyl-[acyl-carrier-protein] synthase II: oxsm.
  Riboflavin => FMN. ATP + Riboflavin <=> ADP + FMN (R00549, EC 2.7.1.26). Catalysed by riboflavin kinase: rfk (120561430).
  FMN => FAD. ATP + FMN <=> Diphosphate + FAD (R00161, EC 2.7.7.2). Catalysed by FAD synthetase: flad1 (120563117).
  4-Hydroxybenzoate + all-trans-Polyprenyl diphosphate => 4-Hydroxy-3-polyprenylbenzoate. all-trans-Polyprenyl diphosphate + 4-Hydroxybenzoate <=> 4-Hydroxy-3-polyprenylbenzoate + Diphosphate (R05000, EC 2.5.1.39). Catalysed by 4-hydroxybenzoate polyprenyltransferase: coq2 (120560358).
  Cob(II)yrinate a,c diamide => Adenosyl cobyrinate a,c diamide. 2 ATP + 2 Cob(II)yrinate a,c diamide + [Reduced NADPH---hemoprotein reductase] <=> 2 Triphosphate + 2 Adenosyl cobyrinate a,c diamide + [Oxidized NADPH---hemoprotein reductase] (R12184, EC 2.5.1.17). Catalysed by cob(I)alamin adenosyltransferase: mmab (120560130).
  3-Hydroxyanthranilate => 2-Amino-3-carboxymuconate semialdehyde. 3-Hydroxyanthranilate + Oxygen <=> 2-Amino-3-carboxymuconate semialdehyde (R02665, EC 1.13.11.6). Catalysed by 3-hydroxyanthranilate 3,4-dioxygenase: haao (120548397).
  Nicotinate D-ribonucleotide => Deamino-NAD+. ATP + Nicotinate D-ribonucleotide <=> Diphosphate + Deamino-NAD+ (R03005, EC 2.7.7.1, 2.7.7.18). Catalysed by nicotinamide mononucleotide adenylyltransferase: nmnat2 (120568859).
  Deamino-NAD+ => NAD+. ATP + Deamino-NAD+ + L-Glutamine + H2O <=> AMP + Diphosphate + NAD+ + L-Glutamate (R00257, EC 6.3.5.1). Catalysed by NAD+ synthase (glutamine-hydrolysing): nadsyn1 (120556385).
  2-Polyprenyl-3-methyl-6-methoxy-1,4-benzoquinone => 2-Polyprenyl-3-methyl-5-hydroxy-6-methoxy-1,4-benzoquinone. 2-Polyprenyl-3-methyl-6-methoxy-1,4-benzoquinone + NADH + Oxygen <=> 2-Polyprenyl-3-methyl-5-hydroxy-6-methoxy-1,4-benzoquinone + NAD+ + H2O (R13408, EC 1.14.13.253). Catalysed by 3-demethoxyubiquinone 3-hydroxylase (NADH): coq7 (120568660).
  D-Mannose 6-phosphate <=> D-Mannose 1-phosphate (R01818, EC 5.4.2.8). Catalysed by phosphomannomutase: pmm2 (120562113), pmm1 (120575092).
  Dihydrofolate <=> Tetrahydrofolate. Tetrahydrofolate + NAD+ <=> Dihydrofolate + NADH + H+ (R00936, EC 1.5.1.3). Catalysed by dihydrofolate reductase: dhfr (120558585).
  Dihydrofolate <=> Tetrahydrofolate. Tetrahydrofolate + NADP+ <=> Dihydrofolate + NADPH + H+ (R00939, EC 1.5.1.3). Catalysed by dihydrofolate reductase: dhfr.
  UDP-glucose => UDP-glucuronate. UDP-glucose + H2O + 2 NAD+ <=> UDP-glucuronate + 2 NADH + 2 H+ (R00286, EC 1.1.1.22). Catalysed by UDPglucose 6-dehydrogenase: ugdh (120555614).
  D-Glucuronate => L-Gulonate. L-Gulonate + NADP+ <=> D-Glucuronate + NADPH + H+ (R01481, EC 1.1.1.2). Catalysed by alcohol dehydrogenase (NADP+): akr1a1a (120560505), akr1a1b (120566105).
  2-Oxo-3-hydroxy-4-phosphobutanoate <=> O-Phospho-4-hydroxy-L-threonine. O-Phospho-4-hydroxy-L-threonine + 2-Oxoglutarate <=> 2-Oxo-3-hydroxy-4-phosphobutanoate + L-Glutamate (R05085, EC 2.6.1.52). Catalysed by phosphoserine aminotransferase: psat1 (120560744).
  Pyridoxine phosphate => Pyridoxal phosphate. Pyridoxine phosphate + Oxygen <=> Hydrogen peroxide + Pyridoxal phosphate (R00278, EC 1.4.3.5). Catalysed by pyridoxamine 5'-phosphate oxidase: pnpo (120551791).
  (R)-4'-Phosphopantothenoyl-L-cysteine => Pantetheine 4'-phosphate. (R)-4'-Phosphopantothenoyl-L-cysteine <=> Pantetheine 4'-phosphate + CO2 (R03269, EC 4.1.1.36). Catalysed by phosphopantothenoylcysteine decarboxylase: ppcdc (120564703).
  Thiamin monophosphate => Thiamine. Thiamin monophosphate + H2O <=> Thiamine + Orthophosphate (R02135, EC 3.1.3.1). Catalysed by alkaline phosphatase: alpl (120557083), alpi.1 (120565023).
  Thiamine => Thiamin diphosphate. ATP + Thiamine <=> AMP + Thiamin diphosphate (R00619, EC 2.7.6.2). Catalysed by thiamine pyrophosphokinase: tpk1 (120552209).
  L-Glutamine => Carbamoyl phosphate. 2 ATP + L-Glutamine + HCO3- + H2O <=> 2 ADP + Orthophosphate + L-Glutamate + Carbamoyl phosphate (R00575, EC 6.3.5.5). Catalysed by carbamoyl-phosphate synthase / aspartate carbamoyltransferase / dihydroorotase: cad (120546433).
  Carbamoyl phosphate => N-Carbamoyl-L-aspartate. Carbamoyl phosphate + L-Aspartate <=> Orthophosphate + N-Carbamoyl-L-aspartate (R01397, EC 2.1.3.2). Catalysed by carbamoyl-phosphate synthase / aspartate carbamoyltransferase / dihydroorotase: cad.
  N-Carbamoyl-L-aspartate => (S)-Dihydroorotate. (S)-Dihydroorotate + H2O <=> N-Carbamoyl-L-aspartate (R01993, EC 3.5.2.3). Catalysed by carbamoyl-phosphate synthase / aspartate carbamoyltransferase / dihydroorotase: cad.
  Pantothenate => D-4'-Phosphopantothenate. ATP + Pantothenate <=> ADP + D-4'-Phosphopantothenate (R03018, EC 2.7.1.33). Catalysed by type II pantothenate kinase: pank1a (120547606), pank2 (120549432).
  Molybdopterin => Adenylated molybdopterin. ATP + Molybdopterin <=> Diphosphate + Adenylated molybdopterin (R09726, EC 2.7.7.75). Catalysed by gephyrin: gphnb (120546591), gphna (120549295).
  Adenylated molybdopterin => Molybdoenzyme molybdenum cofactor. Adenylated molybdopterin + Molybdate <=> Molybdoenzyme molybdenum cofactor + AMP + H2O (R09735, EC 2.10.1.1). Catalysed by gephyrin: gphnb, gphna.
  7,8-Dihydroneopterin 3'-triphosphate => 7,8-Dihydroneopterin. 7,8-Dihydroneopterin 3'-triphosphate + 3 H2O <=> 7,8-Dihydroneopterin + 3 Orthophosphate (R04620, EC 3.1.3.1). Catalysed by alkaline phosphatase: alpl, alpi.1.
  Phylloquinol => Vitamin K1 epoxide. Gla protein + Vitamin K1 epoxide + H2O <=> Gla protein precursor + Phylloquinol + CO2 + Oxygen (R05144, EC 4.1.1.90). Catalysed by vitamin K-dependent gamma-carboxylase: ggcx (120545554).
  Vitamin K1 epoxide => Phylloquinone. Phylloquinone + Oxidized dithiothreitol + H2O <=> Vitamin K1 epoxide + Dithiothreitol (R03511, EC 1.17.4.4). Catalysed by vitamin-K-epoxide reductase (warfarin-sensitive): vkorc1l1 (120543632), vkorc1 (120551015).
  7,8-Dihydroneopterin 3'-triphosphate => 6-Pyruvoyltetrahydropterin. 7,8-Dihydroneopterin 3'-triphosphate <=> 6-Pyruvoyltetrahydropterin + Triphosphate (R04286, EC 4.2.3.12). Catalysed by 6-pyruvoyltetrahydropterin/6-carboxytetrahydropterin synthase: pts (120574040).
  Menaquinol => 2,3-Epoxymenaquinone. 2,3-Epoxymenaquinone + Gla protein + H2O <=> Menaquinol + Gla protein precursor + CO2 + Oxygen (R09991, EC 4.1.1.90). Catalysed by vitamin K-dependent gamma-carboxylase: ggcx.
  2,3-Epoxymenaquinone => Menaquinone. 2,3-Epoxymenaquinone + Dithiothreitol <=> Menaquinone + Oxidized dithiothreitol + H2O (R09992, EC 1.17.4.4). Catalysed by vitamin-K-epoxide reductase (warfarin-sensitive): vkorc1l1, vkorc1.
  NAD+ => NADP+. ATP + NAD+ <=> ADP + NADP+ (R00104, EC 2.7.1.23). Catalysed by NAD+ kinase: nadkb (120568097).
  Dihydrofolate <=> Folate. Dihydrofolate + NAD+ <=> Folate + NADH + H+ (R02235, EC 1.5.1.3). Catalysed by dihydrofolate reductase: dhfr.
  Folate => Tetrahydrofolate. Tetrahydrofolate + 2 NAD+ <=> Folate + 2 NADH + 2 H+ (R00937, EC 1.5.1.3). Catalysed by dihydrofolate reductase: dhfr.
  Folate => Tetrahydrofolate. Tetrahydrofolate + 2 NADP+ <=> Folate + 2 NADPH + 2 H+ (R00940, EC 1.5.1.3). Catalysed by dihydrofolate reductase: dhfr.
  Dihydrofolate <=> Folate. Dihydrofolate + NADP+ <=> Folate + NADPH + H+ (R02236, EC 1.5.1.3). Catalysed by dihydrofolate reductase: dhfr.
  Enzyme N6-(dihydrolipoyl)lysine <=> Enzyme N6-(lipoyl)lysine. Enzyme N6-(dihydrolipoyl)lysine + NAD+ <=> Enzyme N6-(lipoyl)lysine + NADH + H+ (R07618, EC 1.8.1.4). Catalysed by dihydrolipoyl dehydrogenase: dldh (120564245).
  Pyridoxal <=> Pyridoxal phosphate. Pyridoxal phosphate + H2O <=> Pyridoxal + Orthophosphate (R00173, EC 3.1.3.74). Catalysed by pyridoxal phosphatase: 120560772.
  L-Methionine => S-Adenosyl-L-methionine. Orthophosphate + Diphosphate + S-Adenosyl-L-methionine <=> ATP + L-Methionine + H2O (R00177, EC 2.5.1.6). Catalysed by S-adenosylmethionine synthetase: mat2b (120544153), mat2al (120544910), mat2aa (120545635), mat1a (120548105), 120550766, mat2ab (120560462).
  Nicotinate => Nicotinate D-ribonucleotide. Nicotinate D-ribonucleotide + Diphosphate + ADP + Orthophosphate <=> Nicotinate + 5-Phospho-alpha-D-ribose 1-diphosphate + ATP + H2O + H+ (R01724, EC 6.3.4.21). Catalysed by nicotinate phosphoribosyltransferase: naprt (120565181).
  Cob(I)alamin => Cobamide coenzyme. ATP + Cob(I)alamin <=> Triphosphate + Cobamide coenzyme (R01492, EC 2.5.1.17). Catalysed by cob(I)alamin adenosyltransferase: mmab.
  Pyridoxine <=> Pyridoxine phosphate. Pyridoxine + Orthophosphate <=> Pyridoxine phosphate + H2O (R01911, EC 3.1.3.74). Catalysed by pyridoxal phosphatase: 120560772.
  7,8-Dihydrobiopterin => Tetrahydrobiopterin. Tetrahydrobiopterin + NADP+ <=> 7,8-Dihydrobiopterin + NADPH + H+ (R11765, EC 1.5.1.3). Catalysed by dihydrofolate reductase: dhfr.
  THF-polyglutamate => Tetrahydrofolate. THF-polyglutamate + (n-1) H2O <=> Tetrahydrofolate + (n-1) L-Glutamate (R04242, EC 3.4.19.9). Catalysed by gamma-glutamyl hydrolase: zgc:171566 (120557087), gghl (120560369).

## Modules complete in this genome
  Adenine ribonucleotide biosynthesis, IMP => ADP,ATP (M00049)
  Glutathione biosynthesis, glutamate => glutathione (M00118)
  Heme biosynthesis, animals and fungi, glycine => heme (M00868)
  NAD biosynthesis, tryptophan => quinolinate => NAD (M00912)
